One subsystem of EMBL GEMs Clostridium bolteae 90A9, a genome-scale metabolic model of Clostridium bolteae 90A9: 4 reactions.
The model file names no subsystems; reactions are grouped by the subsystem or pathway that their identifiers have in BiGG, VMH, KEGG or MetaCyc, so a group may be only a fragment of its pathway.

1. Galactosyltransferase LPS O antigen biosynthesis
   Undecaprenyl phosphate + UDPgalactose -> UMP + Undecaprenyl-diphosphate-galactose  (cytosol)

2. Rhamnosyl transferase LPS O antigen biosynthesis
   DTDP-L-rhamnose + Undecaprenyl-diphosphate-galactose -> DTDP + H+ + Undecaprenyl-diphosphate-galactose-rhamnose  (cytosol)

3. Mannosyl transferase LPS O antigen biosynthesis
   GDP-D-mannose + Undecaprenyl-diphosphate-galactose-rhamnose -> GDP + H+ + Undecaprenyl-diphosphate-galactose-rhamnose-mannose  (cytosol)

4. Abequosyl transferase LPS O antigen biosynthesis
   Undecaprenyl-diphosphate-galactose-rhamnose-mannose + CDP-abequose -> CDP + H+ + Undecaprenyl diphosphate galactose-rhamnose-mannose-abequose  (cytosol)

Subsystem: Lipopolysaccharide Biosynthesis / Recycling